One subsystem of KBase model GCF_000007785.1, a genome-scale metabolic model of Enterococcus faecalis V583: 3 reactions and 3 genes.
The model file names no subsystems; reactions are grouped by the subsystem or pathway that their identifiers have in BiGG, VMH, KEGG or MetaCyc, so a group may be only a fragment of its pathway.

reaction | equation | compartment | EC | gene rule | PMID
ATP:D-fructose-6-phosphate 1-phosphotransferase | ATP + D-fructose-6-phosphate <-> ADP + H+ + D-fructose-1,6-bisphosphate | cytosol | 2.7.1.11 | EF1045 | -
D-Fructose-1,6-bisphosphate 1-phosphohydrolase | H2O + D-fructose-1,6-bisphosphate -> Phosphate + D-fructose-6-phosphate | cytosol | 3.1.3.11 | EF1503 | -
D-fructose-1,6-bisphosphate D-glyceraldehyde-3-phosphate-lyase (glycerone-phosphate-forming) | D-fructose-1,6-bisphosphate <-> Glycerone-phosphate + Glyceraldehyde3-phosphate | cytosol | 4.1.2.13 | EF1167 | -

Subsystem: Methane metabolism